Histidine metabolism in Escherichia coli KTE101
Subsystem of AGORA2 Escherichia coli KTE101, a genome-scale metabolic model of Escherichia coli KTE101, version 2.01. It holds 16 reactions and 18 genes.

1. ATP phosphoribosyltransferase (ATPPRT), EC 2.4.2.17
   ATP + 5-Phospho-alpha-D-ribose 1-diphosphate => Diphosphate + 1-(5-Phosphoribosyl)-ATP  (cytosol)
   Genes: 1182700.3.848_1.peg
   MetaNetX MNXR68424

2. phosphoribosyl-ATP pyrophosphatase (PRATPP), EC 3.6.1.31
   H2O + 1-(5-Phosphoribosyl)-ATP => H+ + Diphosphate + 1-(5-Phosphoribosyl)-AMP  (cytosol)
   Genes: 1182700.3.855_5_4.peg
   MetaNetX MNXR4426

3. phosphoribosyl-AMP cyclohydrolase (PRAMPC), EC 3.5.4.19
   H2O + 1-(5-Phosphoribosyl)-AMP => 1-(5-Phosphoribosyl)-5-[(5-phosphoribosylamino)methylideneamino]imidazole-4-carboxamide  (cytosol)
   Genes: 1182700.3.855_5_4.peg
   MetaNetX MNXR4424

4. 1-(5-phosphoribosyl)-5-[(5-phosphoribosylamino)methylideneamino)imidazole-4-carboxamide isomerase (PRMICI), EC 5.3.1.16
   1-(5-Phosphoribosyl)-5-[(5-phosphoribosylamino)methylideneamino]imidazole-4-carboxamide <=> 5-[(5-phospho-1-deoxyribulos-1-ylamino)methylideneamino]-1-(5-phosphoribosyl)imidazole-4-carboxamide  (cytosol)
   Genes: 1182700.3.853_6.peg
   MetaNetX MNXR4439

5. Imidazole-glycerol-3-phosphate synthase (IG3PS), EC 2.4.2.-
   L-glutamine + 5-[(5-phospho-1-deoxyribulos-1-ylamino)methylideneamino]-1-(5-phosphoribosyl)imidazole-4-carboxamide => 5-Amino-1-(5-Phospho-D-ribosyl)imidazole-4-carboxamide + D-erythro-1-(Imidazol-4-yl)glycerol 3-phosphate + L-glutamate + H+  (cytosol)
   Genes: 1182700.3.852_7.peg
   MetaNetX MNXR31741

6. imidazoleglycerol-phosphate dehydratase (IGPDH), EC 4.2.1.19
   D-erythro-1-(Imidazol-4-yl)glycerol 3-phosphate => H2O + 3-(Imidazol-4-yl)-2-oxopropyl phosphate  (cytosol)
   Genes: 1182700.3.851_11_8.peg
   MetaNetX MNXR3090

7. Histidinol-phosphate aminotransferase (EC 2.6.1.9) (HSTPTr)
   2-Oxoglutarate + L-Histidinol phosphate <=> L-glutamate + 3-(Imidazol-4-yl)-2-oxopropyl phosphate  (cytosol)
   Genes: 1182700.3.850_9.peg
   MetaNetX MNXR31722

8. formimidoylglutamase (FGLU), EC 3.5.3.8
   N-Formimidoyl-L-glutamate + H2O + H+ => Formamide + L-glutamate  (cytosol)
   Genes: A1WM_RS08710
   MetaNetX MNXR33152

9. histidinol-phosphatase (HISTP), EC 3.1.3.15
   H2O + L-Histidinol phosphate => L-Histidinol + phosphate  (cytosol)
   Genes: 1182700.3.851_11_8.peg
   MetaNetX MNXR2969

10. histidinol dehydrogenase (HISTD), EC 1.1.1.23
   H2O + L-Histidinol + 2 NAD+ => 3 H+ + L-histidine + 2 NADH  (cytosol)
   Genes: 1182700.3.849_15.peg
   MetaNetX MNXR2968

11. Histidine Decarboxylase (HISDC), EC 4.1.1.22, 4.1.1.28
   H+ + L-histidine => CO2 + Histamine  (cytosol)
   Genes: WP_001005579.1 or A1WM_RS08960
   Rhea 20843; KEGG R01167; MetaNetX MNXR100581

12. L-histidinol:NAD+ oxidoreductase (HISTDOX)
   L-Histidinol + NAD+ <=> H+ + L-Histidinal + NADH  (cytosol)
   Genes: (A1WM_RS18735 or WP_001594215.1) or (WP_001594215.1 or A1WM_RS18735)
   MetaNetX MNXR58251

13. L-histidinal:NAD+ oxidoreductase (HISTLOX)
   H2O + L-Histidinal + NAD+ => 2 H+ + L-histidine + NADH  (cytosol)
   Genes: (WP_001594215.1 or A1WM_RS18735) or (WP_001594215.1 or A1WM_RS18735)
   MetaNetX MNXR59227

14. Imidazole Acetaldeyde Dehydrogenase (IMACTD), EC 1.2.1.3
   H2O + imidazole-4-acetaldehyde + NAD+ => 2 H+ + imidazol-4-ylacetate + NADH  (cytosol)
   Genes: WP_000153502.1 or WP_000115957.1 or WP_001075711.1 or WP_000183978.1
   Rhea 31062; KEGG R04065; MetaNetX MNXR95745

15. iad[c] amidohydrolase (INHINDH), EC 3.5.1.4
   H2O + Indole-3-acetamide => indole-3-acetate + Ammonium  (cytosol)
   Genes: A1WM_RS05695
   MetaNetX MNXR81679

16. N-Formyl-L-aspartate amidohydrolase (NFASPAH)
   H2O + N-Formyl-L-aspartate <=> L-aspartate + Formate  (cytosol)
   Genes: A1WM_RS20050

Genes: 1182700.3.848_1.peg, A1WM_RS08710, WP_001005579.1, A1WM_RS08960, 1182700.3.849_15.peg, A1WM_RS18735, WP_001594215.1, 1182700.3.851_11_8.peg, 1182700.3.850_9.peg, 1182700.3.852_7.peg, WP_000153502.1, WP_000115957.1, WP_001075711.1, WP_000183978.1, A1WM_RS05695, A1WM_RS20050, 1182700.3.855_5_4.peg, 1182700.3.853_6.peg